Transport [ce, erm] in Saccharomyces cerevisiae S288C
Subsystem of The Consensus Genome-Scale Metabolic Model of Yeast (SchubertP/DeleteriousGenes), a genome-scale metabolic model of Saccharomyces cerevisiae S288C. It holds 60 reactions and 2 genes.

1. cerotic acid transport, cell envelope-ER membrane
   cerotic acid [cell envelope] <=> cerotic acid [endoplasmic reticulum membrane]
   MetaNetX MNXR136128

2. lignoceric acid transport, cell envelope-ER membrane
   lignoceric acid [cell envelope] <=> lignoceric acid [endoplasmic reticulum membrane]
   MetaNetX MNXR128298

3. phosphatidate (1-16:0, 2-16:1) transport, cell envelope-ER membrane
   phosphatidate (1-16:0, 2-16:1) [cell envelope] <=> phosphatidate (1-16:0, 2-16:1) [endoplasmic reticulum membrane]

4. phosphatidate (1-16:0, 2-18:1) transport, cell envelope-ER membrane
   phosphatidate (1-16:0, 2-18:1) [cell envelope] <=> phosphatidate (1-16:0, 2-18:1) [endoplasmic reticulum membrane]

5. phosphatidate (1-16:1, 2-16:1) transport, cell envelope-ER membrane
   phosphatidate (1-16:1, 2-16:1) [cell envelope] <=> phosphatidate (1-16:1, 2-16:1) [endoplasmic reticulum membrane]

6. phosphatidate (1-16:1, 2-18:1) transport, cell envelope-ER membrane
   phosphatidate (1-16:1, 2-18:1) [cell envelope] <=> phosphatidate (1-16:1, 2-18:1) [endoplasmic reticulum membrane]

7. phosphatidate (1-18:0, 2-16:1) transport, cell envelope-ER membrane
   phosphatidate (1-18:0, 2-16:1) [cell envelope] <=> phosphatidate (1-18:0, 2-16:1) [endoplasmic reticulum membrane]

8. phosphatidate (1-18:0, 2-18:1) transport, cell envelope-ER membrane
   phosphatidate (1-18:0, 2-18:1) [cell envelope] <=> phosphatidate (1-18:0, 2-18:1) [endoplasmic reticulum membrane]

9. phosphatidate (1-18:1, 2-16:1) transport, cell envelope-ER membrane
   phosphatidate (1-18:1, 2-16:1) [cell envelope] <=> phosphatidate (1-18:1, 2-16:1) [endoplasmic reticulum membrane]

10. phosphatidate (1-18:1, 2-18:1) transport, cell envelope-ER membrane
   phosphatidate (1-18:1, 2-18:1) [cell envelope] <=> phosphatidate (1-18:1, 2-18:1) [endoplasmic reticulum membrane]

11. 1-phosphatidyl-1D-myo-inositol (1-16:0, 2-16:1) transport, ER membrane-cell envelope
   1-phosphatidyl-1D-myo-inositol (1-16:0, 2-16:1) [endoplasmic reticulum membrane] <=> 1-phosphatidyl-1D-myo-inositol (1-16:0, 2-16:1) [cell envelope]

12. 1-phosphatidyl-1D-myo-inositol (1-16:0, 2-18:1) transport, ER membrane-cell envelope
   1-phosphatidyl-1D-myo-inositol (1-16:0, 2-18:1) [endoplasmic reticulum membrane] <=> 1-phosphatidyl-1D-myo-inositol (1-16:0, 2-18:1) [cell envelope]

13. 1-phosphatidyl-1D-myo-inositol (1-16:1, 2-16:1) transport, ER membrane-cell envelope
   1-phosphatidyl-1D-myo-inositol (1-16:1, 2-16:1) [endoplasmic reticulum membrane] <=> 1-phosphatidyl-1D-myo-inositol (1-16:1, 2-16:1) [cell envelope]

14. 1-phosphatidyl-1D-myo-inositol (1-16:1, 2-18:1) transport, ER membrane-cell envelope
   1-phosphatidyl-1D-myo-inositol (1-16:1, 2-18:1) [endoplasmic reticulum membrane] <=> 1-phosphatidyl-1D-myo-inositol (1-16:1, 2-18:1) [cell envelope]

15. 1-phosphatidyl-1D-myo-inositol (1-18:0, 2-16:1) transport, ER membrane-cell envelope
   1-phosphatidyl-1D-myo-inositol (1-18:0, 2-16:1) [endoplasmic reticulum membrane] <=> 1-phosphatidyl-1D-myo-inositol (1-18:0, 2-16:1) [cell envelope]

16. 1-phosphatidyl-1D-myo-inositol (1-18:0, 2-18:1) transport, ER membrane-cell envelope
   1-phosphatidyl-1D-myo-inositol (1-18:0, 2-18:1) [endoplasmic reticulum membrane] <=> 1-phosphatidyl-1D-myo-inositol (1-18:0, 2-18:1) [cell envelope]

17. 1-phosphatidyl-1D-myo-inositol (1-18:1, 2-16:1) transport, ER membrane-cell envelope
   1-phosphatidyl-1D-myo-inositol (1-18:1, 2-16:1) [endoplasmic reticulum membrane] <=> 1-phosphatidyl-1D-myo-inositol (1-18:1, 2-16:1) [cell envelope]

18. 1-phosphatidyl-1D-myo-inositol (1-18:1, 2-18:1) transport, ER membrane-cell envelope
   1-phosphatidyl-1D-myo-inositol (1-18:1, 2-18:1) [endoplasmic reticulum membrane] <=> 1-phosphatidyl-1D-myo-inositol (1-18:1, 2-18:1) [cell envelope]

19. 1-phosphatidyl-1D-myo-inositol 4,5-bisphosphate (1-16:0, 2-16:1) transport, cell envelope-ER membrane
   1-phosphatidyl-1D-myo-inositol 4,5-bisphosphate (1-16:0, 2-16:1) [cell envelope] <=> 1-phosphatidyl-1D-myo-inositol 4,5-bisphosphate (1-16:0, 2-16:1) [endoplasmic reticulum membrane]

20. 1-phosphatidyl-1D-myo-inositol 4,5-bisphosphate (1-16:0, 2-18:1) transport, cell envelope-ER membrane
   1-phosphatidyl-1D-myo-inositol 4,5-bisphosphate (1-16:0, 2-18:1) [cell envelope] <=> 1-phosphatidyl-1D-myo-inositol 4,5-bisphosphate (1-16:0, 2-18:1) [endoplasmic reticulum membrane]

21. 1-phosphatidyl-1D-myo-inositol 4,5-bisphosphate (1-16:1, 2-16:1) transport, cell envelope-ER membrane
   1-phosphatidyl-1D-myo-inositol 4,5-bisphosphate (1-16:1, 2-16:1) [cell envelope] <=> 1-phosphatidyl-1D-myo-inositol 4,5-bisphosphate (1-16:1, 2-16:1) [endoplasmic reticulum membrane]

22. 1-phosphatidyl-1D-myo-inositol 4,5-bisphosphate (1-16:1, 2-18:1) transport, cell envelope-ER membrane
   1-phosphatidyl-1D-myo-inositol 4,5-bisphosphate (1-16:1, 2-18:1) [cell envelope] <=> 1-phosphatidyl-1D-myo-inositol 4,5-bisphosphate (1-16:1, 2-18:1) [endoplasmic reticulum membrane]

23. 1-phosphatidyl-1D-myo-inositol 4,5-bisphosphate (1-18:0, 2-16:1) transport, cell envelope-ER membrane
   1-phosphatidyl-1D-myo-inositol 4,5-bisphosphate (1-18:0, 2-16:1) [cell envelope] <=> 1-phosphatidyl-1D-myo-inositol 4,5-bisphosphate (1-18:0, 2-16:1) [endoplasmic reticulum membrane]

24. 1-phosphatidyl-1D-myo-inositol 4,5-bisphosphate (1-18:0, 2-18:1) transport, cell envelope-ER membrane
   1-phosphatidyl-1D-myo-inositol 4,5-bisphosphate (1-18:0, 2-18:1) [cell envelope] <=> 1-phosphatidyl-1D-myo-inositol 4,5-bisphosphate (1-18:0, 2-18:1) [endoplasmic reticulum membrane]

25. 1-phosphatidyl-1D-myo-inositol 4,5-bisphosphate (1-18:1, 2-16:1) transport, cell envelope-ER membrane
   1-phosphatidyl-1D-myo-inositol 4,5-bisphosphate (1-18:1, 2-16:1) [cell envelope] <=> 1-phosphatidyl-1D-myo-inositol 4,5-bisphosphate (1-18:1, 2-16:1) [endoplasmic reticulum membrane]

26. 1-phosphatidyl-1D-myo-inositol 4,5-bisphosphate (1-18:1, 2-18:1) transport, cell envelope-ER membrane
   1-phosphatidyl-1D-myo-inositol 4,5-bisphosphate (1-18:1, 2-18:1) [cell envelope] <=> 1-phosphatidyl-1D-myo-inositol 4,5-bisphosphate (1-18:1, 2-18:1) [endoplasmic reticulum membrane]

27. 1-phosphatidyl-1D-myo-inositol 4-phosphate (1-16:0, 2-16:1) transport, cell envelope-ER membrane
   1-phosphatidyl-1D-myo-inositol 4-phosphate (1-16:0, 2-16:1) [cell envelope] <=> 1-phosphatidyl-1D-myo-inositol 4-phosphate (1-16:0, 2-16:1) [endoplasmic reticulum membrane]

28. 1-phosphatidyl-1D-myo-inositol 4-phosphate (1-16:0, 2-18:1) transport, cell envelope-ER membrane
   1-phosphatidyl-1D-myo-inositol 4-phosphate (1-16:0, 2-18:1) [cell envelope] <=> 1-phosphatidyl-1D-myo-inositol 4-phosphate (1-16:0, 2-18:1) [endoplasmic reticulum membrane]

29. 1-phosphatidyl-1D-myo-inositol 4-phosphate (1-16:1, 2-16:1) transport, cell envelope-ER membrane
   1-phosphatidyl-1D-myo-inositol 4-phosphate (1-16:1, 2-16:1) [cell envelope] <=> 1-phosphatidyl-1D-myo-inositol 4-phosphate (1-16:1, 2-16:1) [endoplasmic reticulum membrane]

30. 1-phosphatidyl-1D-myo-inositol 4-phosphate (1-16:1, 2-18:1) transport, cell envelope-ER membrane
   1-phosphatidyl-1D-myo-inositol 4-phosphate (1-16:1, 2-18:1) [cell envelope] <=> 1-phosphatidyl-1D-myo-inositol 4-phosphate (1-16:1, 2-18:1) [endoplasmic reticulum membrane]

31. 1-phosphatidyl-1D-myo-inositol 4-phosphate (1-18:0, 2-16:1) transport, cell envelope-ER membrane
   1-phosphatidyl-1D-myo-inositol 4-phosphate (1-18:0, 2-16:1) [cell envelope] <=> 1-phosphatidyl-1D-myo-inositol 4-phosphate (1-18:0, 2-16:1) [endoplasmic reticulum membrane]

32. 1-phosphatidyl-1D-myo-inositol 4-phosphate (1-18:0, 2-18:1) transport, cell envelope-ER membrane
   1-phosphatidyl-1D-myo-inositol 4-phosphate (1-18:0, 2-18:1) [cell envelope] <=> 1-phosphatidyl-1D-myo-inositol 4-phosphate (1-18:0, 2-18:1) [endoplasmic reticulum membrane]

33. 1-phosphatidyl-1D-myo-inositol 4-phosphate (1-18:1, 2-16:1) transport, cell envelope-ER membrane
   1-phosphatidyl-1D-myo-inositol 4-phosphate (1-18:1, 2-16:1) [cell envelope] <=> 1-phosphatidyl-1D-myo-inositol 4-phosphate (1-18:1, 2-16:1) [endoplasmic reticulum membrane]

34. 1-phosphatidyl-1D-myo-inositol 4-phosphate (1-18:1, 2-18:1) transport, cell envelope-ER membrane
   1-phosphatidyl-1D-myo-inositol 4-phosphate (1-18:1, 2-18:1) [cell envelope] <=> 1-phosphatidyl-1D-myo-inositol 4-phosphate (1-18:1, 2-18:1) [endoplasmic reticulum membrane]

35. phosphatidylcholine (1-16:0, 2-16:1) transport, ER membrane-cell envelope
   phosphatidylcholine (1-16:0, 2-16:1) [endoplasmic reticulum membrane] <=> phosphatidylcholine (1-16:0, 2-16:1) [cell envelope]

36. phosphatidylcholine (1-16:0, 2-18:1) transport, ER membrane-cell envelope
   phosphatidylcholine (1-16:0, 2-18:1) [endoplasmic reticulum membrane] <=> phosphatidylcholine (1-16:0, 2-18:1) [cell envelope]

37. phosphatidylcholine (1-16:1, 2-16:1) transport, ER membrane-cell envelope
   phosphatidylcholine (1-16:1, 2-16:1) [endoplasmic reticulum membrane] <=> phosphatidylcholine (1-16:1, 2-16:1) [cell envelope]

38. phosphatidylcholine (1-16:1, 2-18:1) transport, ER membrane-cell envelope
   phosphatidylcholine (1-16:1, 2-18:1) [endoplasmic reticulum membrane] <=> phosphatidylcholine (1-16:1, 2-18:1) [cell envelope]

39. phosphatidylcholine (1-18:0, 2-16:1) transport, ER membrane-cell envelope
   phosphatidylcholine (1-18:0, 2-16:1) [endoplasmic reticulum membrane] <=> phosphatidylcholine (1-18:0, 2-16:1) [cell envelope]

40. phosphatidylcholine (1-18:0, 2-18:1) transport, ER membrane-cell envelope
   phosphatidylcholine (1-18:0, 2-18:1) [endoplasmic reticulum membrane] <=> phosphatidylcholine (1-18:0, 2-18:1) [cell envelope]

41. phosphatidylcholine (1-18:1, 2-16:1) transport, ER membrane-cell envelope
   phosphatidylcholine (1-18:1, 2-16:1) [endoplasmic reticulum membrane] <=> phosphatidylcholine (1-18:1, 2-16:1) [cell envelope]

42. phosphatidylcholine (1-18:1, 2-18:1) transport, ER membrane-cell envelope
   phosphatidylcholine (1-18:1, 2-18:1) [endoplasmic reticulum membrane] <=> phosphatidylcholine (1-18:1, 2-18:1) [cell envelope]

43. phosphatidylethanolamine (1-16:0, 2-16:1) transport, ER membrane-cell envelope
   phosphatidylethanolamine (1-16:0, 2-16:1) [endoplasmic reticulum membrane] <=> phosphatidylethanolamine (1-16:0, 2-16:1) [cell envelope]
   Genes: DRS2

44. phosphatidylethanolamine (1-16:0, 2-18:1) transport, ER membrane-cell envelope
   phosphatidylethanolamine (1-16:0, 2-18:1) [endoplasmic reticulum membrane] <=> phosphatidylethanolamine (1-16:0, 2-18:1) [cell envelope]
   Genes: DRS2

45. phosphatidylethanolamine (1-16:1, 2-16:1) transport, ER membrane-cell envelope
   phosphatidylethanolamine (1-16:1, 2-16:1) [endoplasmic reticulum membrane] <=> phosphatidylethanolamine (1-16:1, 2-16:1) [cell envelope]
   Genes: DRS2

46. phosphatidylethanolamine (1-16:1, 2-18:1) transport, ER membrane-cell envelope
   phosphatidylethanolamine (1-16:1, 2-18:1) [endoplasmic reticulum membrane] <=> phosphatidylethanolamine (1-16:1, 2-18:1) [cell envelope]
   Genes: DRS2

47. phosphatidylethanolamine (1-18:0, 2-16:1) transport, ER membrane-cell envelope
   phosphatidylethanolamine (1-18:0, 2-16:1) [endoplasmic reticulum membrane] <=> phosphatidylethanolamine (1-18:0, 2-16:1) [cell envelope]
   Genes: DRS2

48. phosphatidylethanolamine (1-18:0, 2-18:1) transport, ER membrane-cell envelope
   phosphatidylethanolamine (1-18:0, 2-18:1) [endoplasmic reticulum membrane] <=> phosphatidylethanolamine (1-18:0, 2-18:1) [cell envelope]
   Genes: DRS2

49. phosphatidylethanolamine (1-18:1, 2-16:1) transport, ER membrane-cell envelope
   phosphatidylethanolamine (1-18:1, 2-16:1) [endoplasmic reticulum membrane] <=> phosphatidylethanolamine (1-18:1, 2-16:1) [cell envelope]
   Genes: DRS2

50. phosphatidylethanolamine (1-18:1, 2-18:1) transport, ER membrane-cell envelope
   phosphatidylethanolamine (1-18:1, 2-18:1) [endoplasmic reticulum membrane] <=> phosphatidylethanolamine (1-18:1, 2-18:1) [cell envelope]
   Genes: DRS2

51. phosphatidyl-L-serine (1-16:0, 2-16:1) transport, ER membrane-cell envelope
   phosphatidyl-L-serine (1-16:0, 2-16:1) [endoplasmic reticulum membrane] <=> phosphatidyl-L-serine (1-16:0, 2-16:1) [cell envelope]
   Genes: NEO1

52. phosphatidyl-L-serine (1-16:0, 2-18:1) transport, ER membrane-cell envelope
   phosphatidyl-L-serine (1-16:0, 2-18:1) [endoplasmic reticulum membrane] <=> phosphatidyl-L-serine (1-16:0, 2-18:1) [cell envelope]
   Genes: NEO1

53. phosphatidyl-L-serine (1-16:1, 2-16:1) transport, ER membrane-cell envelope
   phosphatidyl-L-serine (1-16:1, 2-16:1) [endoplasmic reticulum membrane] <=> phosphatidyl-L-serine (1-16:1, 2-16:1) [cell envelope]
   Genes: NEO1

54. phosphatidyl-L-serine (1-16:1, 2-18:1) transport, ER membrane-cell envelope
   phosphatidyl-L-serine (1-16:1, 2-18:1) [endoplasmic reticulum membrane] <=> phosphatidyl-L-serine (1-16:1, 2-18:1) [cell envelope]
   Genes: NEO1

55. phosphatidyl-L-serine (1-18:0, 2-16:1) transport, ER membrane-cell envelope
   phosphatidyl-L-serine (1-18:0, 2-16:1) [endoplasmic reticulum membrane] <=> phosphatidyl-L-serine (1-18:0, 2-16:1) [cell envelope]
   Genes: NEO1

56. phosphatidyl-L-serine (1-18:0, 2-18:1) transport, ER membrane-cell envelope
   phosphatidyl-L-serine (1-18:0, 2-18:1) [endoplasmic reticulum membrane] <=> phosphatidyl-L-serine (1-18:0, 2-18:1) [cell envelope]
   Genes: NEO1

57. phosphatidyl-L-serine (1-18:1, 2-16:1) transport, ER membrane-cell envelope
   phosphatidyl-L-serine (1-18:1, 2-16:1) [endoplasmic reticulum membrane] <=> phosphatidyl-L-serine (1-18:1, 2-16:1) [cell envelope]
   Genes: NEO1

58. phosphatidyl-L-serine (1-18:1, 2-18:1) transport, ER membrane-cell envelope
   phosphatidyl-L-serine (1-18:1, 2-18:1) [endoplasmic reticulum membrane] <=> phosphatidyl-L-serine (1-18:1, 2-18:1) [cell envelope]
   Genes: NEO1

59. zymosteryl oleate transport, ER membrane-cell envelope
   zymosteryl oleate [endoplasmic reticulum membrane] <=> zymosteryl oleate [cell envelope]

60. zymosteryl palmitoleate transport, ER membrane-cell envelope
   zymosteryl palmitoleate [endoplasmic reticulum membrane] <=> zymosteryl palmitoleate [cell envelope]